Cardiolipin Biosynthesis CL(18:0/18:4(6Z,9Z,12Z,15Z)/20:3(11Z,14Z,17Z)/20:5(5Z,8Z,11Z,14Z,17Z)) (SMP0212907)

Organism: Homo sapiens
Category: Metabolite Pathway / Metabolic

Description:
Cardiolipin (CL) is an important component of the inner mitochondrial membrane where it constitutes about 20% of the total lipid composition. It is essential for the optimal function of numerous enzymes that are involved in mitochondrial energy metabolism (Wikipedia). Cardiolipin biosynthesis occurs mainly in the mitochondria, but there also exists an alternative synthesis route for CDP-diacylglycerol that takes place in the endoplasmic reticulum. This second route may supplement this pathway. All membrane-localized enzymes are coloured dark green in the image. First, dihydroxyacetone phosphate (or glycerone phosphate) from glycolysis is used by the cytosolic enzyme glycerol-3-phosphate dehydrogenase [NAD(+)] to synthesize sn-glycerol 3-phosphate. Second, the mitochondrial outer membrane enzyme glycerol-3-phosphate acyltransferase esterifies an acyl-group to the sn-1 position of sn-glycerol 3-phosphate to form 1-acyl-sn-glycerol 3-phosphate (lysophosphatidic acid or LPA). Third, the enzyme 1-acyl-sn-glycerol-3-phosphate acyltransferase converts LPA into phosphatidic acid (PA or 1,2-diacyl-sn-glycerol 3-phosphate) by esterifying an acyl-group to the sn-2 position of the glycerol backbone. PA is then transferred to the inner mitochondrial membrane to continue cardiolipin synthesis. Fourth, magnesium-dependent phosphatidate cytidylyltransferase catalyzes the conversion of PA into CDP-diacylglycerol. Fifth, CDP-diacylglycerol--glycerol-3-phosphate 3-phosphatidyltransferase synthesizes phosphatidylglycerophosphate (PGP). Sixth, phosphatidylglycerophosphatase and protein-tyrosine phosphatase dephosphorylates PGP to form phosphatidylglycerol (PG). Last, cardiolipin synthase catalyzes the synthesis of cardiolipin by transferring a phosphatidyl group from a second CDP-diacylglycerol to PG. It requires a divalent metal cation cofactor.

Proteins:
Glycerol-3-phosphate dehydrogenase [NAD(+)], cytoplasmic (GPD1, P21695); 1-Acyl-sn-glycerol-3-phosphate acyltransferase epsilon (AGPAT5, Q9NUQ2); Phosphatidate cytidylyltransferase 2 (CDS2, O95674); CDP-diacylglycerol--glycerol-3-phosphate 3-phosphatidyltransferase, mitochondrial (PGS1, Q32NB8); Phosphatidylglycerophosphatase and protein-tyrosine phosphatase 1 (PTPMT1, Q8WUK0); Cardiolipin synthase (CRLS1, Q9UJA2); Glycerol-3-phosphate acyltransferase

Genes in the diagram:
GPAM

Metabolites:
Coenzyme A; Cytidine monophosphate; Cytidine triphosphate; Dihydroxyacetone phosphate; Glycerol 3-phosphate; Heptadecanoyl-CoA; Hydrogen Ion; LysoPA(18:0/0:0); NAD; NADH; PA(18:0/18:4(6Z,9Z,12Z,15Z)); PG(16:0/16:0); Phosphate; Pyrophosphate; Stearidonoyl-CoA; Water

Reactions among these elements:
1. Dihydroxyacetone phosphate + NADH => Glycerol 3-phosphate + NAD; catalysed by Glycerol-3-phosphate dehydrogenase [NAD(+)], cytoplasmic (GPD1)
2. LysoPA(18:0/0:0) + Stearidonoyl-CoA => Coenzyme A + PA(18:0/18:4(6Z,9Z,12Z,15Z)); catalysed by 1-Acyl-sn-glycerol-3-phosphate acyltransferase epsilon

References:
PMID 16678169, PMID 21173190, PMID 22409430, PMID 16460752, PMID 24549054, PMID 7772607, PMID 14702039, PMID 17974005